One subsystem of blankName (saracardoso/Metabolic_Models), a genome-scale metabolic model of Homo sapiens: 15 reactions and 45 genes.

- 5-formiminotetrahydrofolate + glutamate => H+ + N-formimino-L-glutamate + THF in the cytosol. MAR04658 (EC 2.1.2.5), encoded by FTCD. PMID 10773664, 13672973, 14697341, 15272307, 7050870, 9677387. KEGG R02287; MetaNetX MNXR100281. Closed in the default model.
- 4-aminobutyrate + ATP + histidine => AMP + H+ + homocarnosine + PPi in the cytosol. Formation of homocarnosine (EC 6.3.2.11), encoded by CARNS1. PMID 448355, 487087. KEGG R01991; MetaNetX MNXR105344.
- H2O + homocarnosine => 4-aminobutyrate + histidine in the cytosol. Hydrolysis of homocarnosine (EC 3.4.13.18, 3.4.13.20), encoded by CNDP2 or CNDP1. PMID 2334521, 4026801. KEGG R01992; MetaNetX MNXR95133.
- H+ + histidine => CO2 + histamine in the cytosol. MAR04428 (EC 4.1.1.22, 4.1.1.28), encoded by DDC or HDC. PMID 11513473, 6778871. KEGG R01167; MetaNetX MNXR100581.
- histamine + SAM => H+ + N-methylhistamine + SAH in the cytosol. MAR04429 (EC 2.1.1.8), encoded by HNMT. Rhea 19302, 19301; KEGG R02155; MetaNetX MNXR104271.
- H2O + N-methylhistamine + O2 => H+ + H2O2 + methylimidazole-acetaldehyde + NH3 in the cytosol. MAR04430 (EC 1.4.3.4), encoded by AOC1 or MAOB or AOC3 or AOC2 or MAOA. KEGG R04674; MetaNetX MNXR101554, MNXR109037.
- H2O + methylimidazole-acetaldehyde + NAD+ => 2 H+ + methylimidazoleacetic acid + NADH in the cytosol. MAR04431 (EC 1.2.1.5), encoded by ALDH3B1 or ALDH3A1 or ALDH3B2 or ALDH1A3. KEGG R04996; MetaNetX MNXR101326, MNXR109276.
- H2O + histamine + O2 => H+ + H2O2 + imidazole-4-acetaldehyde + NH3 in the cytosol. MAR08783 (EC 1.4.3.6, 1.4.3.21, 1.4.3.22), encoded by AOC1 or AOC3 or AOC2. KEGG R02150; MetaNetX MNXR95850.
- H2O + imidazole-4-acetaldehyde + NAD+ => 2 H+ + imidazole-4-acetate + NADH in the cytosol. MAR08784 (EC 1.2.1.3), encoded by ALDH3A2 or ALDH2 or ALDH1B1 or ALDH9A1 or ALDH7A1. Rhea 31060, 31059; KEGG R04065; MetaNetX MNXR95745.
- histidine => H+ + NH3 + urocanate in the cytosol. MAR04437 (EC 4.3.1.3), encoded by HAL. PMID 9432011. Rhea 21233, 21232; KEGG R01168; MetaNetX MNXR100639. Closed in the default model.
- H2O + urocanate => 4-imidazolone-5-propanoate in the cytosol. MAR04712 (EC 4.2.1.49), encoded by UROC1. PMID 14702039. KEGG R02914; MetaNetX MNXR105150.
- 4-imidazolone-5-propanoate + H2O => H+ + N-formimino-L-glutamate in the cytosol. MAR04660 (EC 3.5.2.7), encoded by AMDHD1. PMID 13739526, 13914653. KEGG R02288; MetaNetX MNXR100896.
- histidine + SAM <=> H+ + SAH + 3-Methylhistidine in the cytosol. Formation of Methyl-Histidine (EC 2.1.1.-), no gene assigned. PMID 21962087.
- acetyl-CoA + S-[2-carboxy-1-(1H-imidazol-4-yl)ethyl]-L-cysteine => CoA + H+ + N-acetyl-S-[2-carboxy-1-(1H-imidazol-4-yl)ethyl]-L-cysteine in the cytosol. MAR05338 (EC 2.3.1.199), encoded by ELOVL5 or ELOVL1 or ELOVL4 or ELOVL3 or ELOVL7 or ELOVL6 or ELOVL2. PMID 8898873, 11669511. MetaNetX MNXR103988. Closed in the default model.
- H2O + N-acetyl-S-[2-carboxy-1-(1H-imidazol-4-yl)ethyl]-L-cysteine => acetate + S-[2-carboxy-1-(1H-imidazol-4-yl)ethyl]-L-cysteine in the cytosol. MAR05339 (EC 3.5.1.-), encoded by SIRT2 or SIRT6 or ACER3 or SIRT1 or SIRT5 or OARD1 or ACY3 or MACROD1 or NAAA or SIRT3 or NTAQ1 or NTAN1 or MACROD2 or SIRT7. PMID 11669511, 8898873. Closed in the default model.

Genes: CARNS1, CNDP2, CNDP1, DDC, HDC, HNMT, AOC1, MAOB, AOC3, AOC2, MAOA, ALDH3B1, ALDH3A1, ALDH3B2, ALDH1A3, HAL, FTCD, AMDHD1, UROC1, ELOVL5, ELOVL1, ELOVL4, ELOVL3, ELOVL7, ELOVL6, ELOVL2, SIRT2, SIRT6, ACER3, SIRT1, SIRT5, OARD1, ACY3, MACROD1, NAAA, SIRT3, NTAQ1, NTAN1, MACROD2, SIRT7, ALDH3A2, ALDH2, ALDH1B1, ALDH9A1, ALDH7A1

Subsystem: Histidine metabolism